One subsystem of KBase model GCF_000737535.1, a genome-scale metabolic model of Synechococcus sp. KORDI-100: 5 reactions and 5 genes.
The model file names no subsystems; reactions are grouped by the subsystem or pathway that their identifiers have in BiGG, VMH, KEGG or MetaCyc, so a group may be only a fragment of its pathway.

- FAD + H+ + L-Malate <-> Oxaloacetate + FADH2 in the cytosol. (S)-Malate:(acceptor) oxidoreductase (EC 1.1.5.4), encoded by KR100_RS11140.
- Phosphate + Oxaloacetate + H+ <-> H2O + CO2 + Phosphoenolpyruvate in the cytosol. phosphate:oxaloacetate carboxy-lyase (adding phosphate;phosphoenolpyruvate-forming) (EC 4.1.1.31), encoded by KR100_RS03330.
- H2O + Acetylphosphate -> Phosphate + Acetate + H+ in the cytosol. Acetyl phosphate phosphohydrolase (EC 3.6.1.7), encoded by KR100_RS05580.
- H2O + (R)-S-Lactoylglutathione -> GSH + H+ + D-Lactate in the cytosol. (R)-S-Lactoylglutathione hydrolase (EC 3.1.2.6), encoded by KR100_RS10305.
- (R)-S-Lactoylglutathione <-> GSH + 2-Oxopropanal in the cytosol. (R)-S-Lactoylglutathione methylglyoxal-lyase (isomerizing) (EC 4.4.1.5), encoded by KR100_RS13995.

Subsystem: Pyruvate metabolism